BmicrotiRI (maureencarey/paradigm): Exchange and demand reactions
Organism: an organism or community that the file does not name
137 reactions.

Boundary reactions, extracellular, both ways: L-Arabinose; Cu+; Copper; L-Cysteine; Dodecanoate (n-C12:0); Iron (Fe3+); Fe(III)dicitrate; GDP; Hydrogen peroxide; Myo-Inositol; Potassium; Sodium; Protoheme C34H30FeN4O4; Tetradecanoate (n-C14:0); Urea; Zinc; Acetate; H+; Citrate; Cold adapted KDO(2)-lipid (A); Reduced glutathione; Magnesium; Manganese; Octadecenoate (n-C18:1); Ornithine; Phosphate; KDO(2)-lipid IV(A); 2-Oxoglutarate; H2O; Hexadecanoate (n-C16:0); Hexadecenoate (n-C16:1); Octadecanoate (n-C18:0); Oxaloacetate; L-Glutamate; O2; D-Ribose; D-Fructose; D-Glucose; D-Xylose; Calcium; Fumarate; D-Galactose; L-Malate; Fe2+; Taurocholic acid; Formate; D-Mannose; GMP; Succinate; Nickel; Phosphatidylethanolamine (18:0/18:2(9Z,12Z)); Phosphatidylethanolamine (18:1(11Z)/18:2(9Z,12Z)); Phosphatidylethanolamine (18:1(11Z)/18:3(5Z,9Z,12Z)); Phosphatidylethanolamine (18:1(9Z)/18:1(9Z)); Phosphatidylethanolamine (18:1(9Z)/18:4(5Z,9Z,12Z,15Z)); Phosphatidylglycerophosphate (1-(11Z)-octadecenoyl,2-hexadecanoyl, 18:1(11Z)/16:0); Cadmium; Decanoate (n-C10:0); S-Adenosyl-L-methionine; Mercury charged 2; Hexanoate (n-C6:0); Core oligosaccharide lipid A; KDO(2)-lipid (A); Octanoate (n-C8:0); 1-Phosphatidyl-D-myo-inositol (1-(9Z)-octadecenoyl,2-hexadecanoyl, 18:1(9Z)/16:0); Phosphatidylethanolamine (18:0/18:1(9Z)); Phosphatidylethanolamine (18:1(9Z)/18:2(9Z,12Z)); Phosphatidylglycerol (1-(11Z)-octadecenoyl,2-hexadecanoyl, 18:1(11Z)/16:0); Phosphatidylglycerol (1-(9Z)-octadecenoyl,2-hexadecanoyl, 18:1(9Z)/16:0); Phosphatidylglycerophosphate (1-(9Z)-octadecenoyl,2-hexadecanoyl, 18:1(9Z)/16:0); Oxidized glutathione; Tetradecenoate (n-C14:1); Co2+; Phosphatidylethanolamine (18:0/18:3(5Z,9Z,12Z)); Phosphatidylethanolamine (18:0/18:4(5Z,9Z,12Z,15Z)); Phosphatidylethanolamine (18:1(11Z)/18:1(9Z)); Phosphatidylethanolamine (18:1(11Z)/18:4(5Z,9Z,12Z,15Z)); Phosphatidylethanolamine (18:2(9Z,12Z)/18:3(5Z,9Z,12Z)); Chitobiose; 1-Phosphatidyl-D-myo-inositol (1-(11Z)-octadecenoyl,2-hexadecanoyl, 18:1(11Z)/16:0); Phosphatidylethanolamine (18:1(9Z)/18:3(5Z,9Z,12Z)); protein; Aspartyl-Valyl-Asparagine; Valyl-Leucyl-Phenylalanine; Glucomannan (n=600 repeat units, glc beta-1,4 man); Alanyl-Lysine-Threonine; Isolecyl-Seryl-Arginine; Leucyl-Asparaginyl-Aspartate; Lysyl-Tyrosyl-Isoleucine; Lysyl-Phenylalanyl-Isoleucine; Seryl-Phenylalanyl-Lysine; Isoleucyl-Asparaginyl-Histidine; Threonyl-Asparaginyl-Tyrosine; Tryptophanyl-Threonyl-Isoleucine; Lysyl-Lysyl-Lysine; Alanyl-Asparaginyl-Leucine.
Boundary reactions, periplasm, both ways: Ferrocytochrome c6; Ferricytochrome c6; 1,2-ditetradec-7-enoyl-sn-glycerol 3-phosphate; 1,2-ditetradecanoyl-sn-glycerol 3-phosphate; 1,2-dihexadecanoyl-sn-glycerol 3-phosphate; Phosphatidylserine (ditetradec-7-enoyl, n-C14:1); Phosphatidylserine (dihexadec-9-enoyl, n-C16:1); Phosphatidylethanolamine (ditetradecanoyl, n-C14:0); Phosphatidylethanolamine (dihexadecanoyl, n-C16:0); Phosphatidylglycerol (dihexadecanoyl, n-C16:0); Phosphatidylethanolamine (dihexadec-9enoyl, n-C16:1); Phosphatidylglycerophosphate (didodecanoyl, n-C12:0); Phosphatidylglycerol (didodecanoyl, n-C12:0); Phosphatidylglycerophosphate (ditetradec-7-enoyl, n-C14:1); Phosphatidylglycerol (ditetradecanoyl, n-C14:0); Phosphatidylglycerol (dioctadec-11-enoyl, n-C18:1); Heptosyl-glucosyl-heptosyl-heptosyl-kdo2-lipidA; Phosphatidylglycerophosphate (dihexadec-9-enoyl, n-C16:1); Heptosyl-glucosyl-heptosyl-heptosyl-kdo2-lipidA (glucosediamine); Phosphatidylglycerophosphate (dioctadecanoyl, n-C18:0); 1,2-didodecanoyl-sn-glycerol 3-phosphate; 1,2-dioctadecanoyl-sn-glycerol 3-phosphate; 1,2-dioctadec-11-enoyl-sn-glycerol 3-phosphate; Phosphatidylserine (dioctadec-11-enoyl, n-C18:1); Phosphatidylethanolamine (didodecanoyl, n-C12:0); Phosphatidylethanolamine (dioctadecanoyl, n-C18:0); Phosphatidylethanolamine (dioctadec-11-enoyl, n-C18:1); Phosphatidylglycerol (ditetradec-7-enoyl, n-C14:1); Phosphatidylglycerol (dioctadecanoyl, n-C18:0); Phosphatidylglycerophosphate (ditetradecanoyl, n-C14:0); Phosphatidylserine (ditetradecanoyl, n-C14:0); 1,2-dihexadec-9-enoyl-sn-glycerol 3-phosphate; Phosphatidylserine (dioctadecanoyl, n-C18:0); Phosphatidylethanolamine (ditetradec-7-enoyl, n-C14:1); Phosphatidylglycerol (dihexadec-9-enoyl, n-C16:1); Phosphatidylglycerophosphate (dihexadecanoyl, n-C16:0); Phosphatidylglycerophosphate (dioctadec-11-enoyl, n-C18:1); Phosphatidylserine (didodecanoyl, n-C12:0); Phosphatidylserine (dihexadecanoyl, n-C16:0); Plastocyanin(Cu+); Plastocyanin(Cu2+).